One subsystem of S_flexneri (behzadk/ParaGEM), a genome-scale metabolic model of an organism or community that the file does not name: 3 reactions and 1 gene.
The model file names no subsystems; reactions are grouped by the subsystem or pathway that their identifiers have in BiGG, VMH, KEGG or MetaCyc, so a group may be only a fragment of its pathway.

1. Nicotinamide ribonucleotide phosphohydrolase, EC 3.1.3.5
   H2O + NMN → Phosphate + N Ribosylnicotinamide C11H15N2O5  (cytosol)
   Genes: AAP16086_1

2. Nucleotide phosphatase, EC 2.4.2.1
   H+ + Nicotinate + Alpha-D-Ribose 1-phosphate → Phosphate + Nicotinate D-ribonucleoside  (cytosol)

3. Nicotinate D-ribonucleotide synthase (ATP), EC 2.7.1.173
   ATP + Nicotinate D-ribonucleoside → ADP + H+ + Nicotinate D-ribonucleotide  (cytosol)
   Genes: AAP16086_1

Subsystem: NAD Metabolism